# Cardiolipin Biosynthesis CL(i-12:0/a-15:0/22:0/24:0) (SMP0362498)

Organism: Homo sapiens
Category: Metabolite Pathway / Metabolic

## Description
Cardiolipin (CL) is an important component of the inner mitochondrial membrane where it constitutes about 20% of the total lipid composition. It is essential for the optimal function of numerous enzymes that are involved in mitochondrial energy metabolism (Wikipedia). Cardiolipin biosynthesis occurs mainly in the mitochondria, but there also exists an alternative synthesis route for CDP-diacylglycerol that takes place in the endoplasmic reticulum. This second route may supplement this pathway. All membrane-localized enzymes are coloured dark green in the image. First, dihydroxyacetone phosphate (or glycerone phosphate) from glycolysis is used by the cytosolic enzyme glycerol-3-phosphate dehydrogenase [NAD(+)] to synthesize sn-glycerol 3-phosphate. Second, the mitochondrial outer membrane enzyme glycerol-3-phosphate acyltransferase esterifies an acyl-group to the sn-1 position of sn-glycerol 3-phosphate to form 1-acyl-sn-glycerol 3-phosphate (lysophosphatidic acid or LPA). Third, the enzyme 1-acyl-sn-glycerol-3-phosphate acyltransferase converts LPA into phosphatidic acid (PA or 1,2-diacyl-sn-glycerol 3-phosphate) by esterifying an acyl-group to the sn-2 position of the glycerol backbone. PA is then transferred to the inner mitochondrial membrane to continue cardiolipin synthesis. Fourth, magnesium-dependent phosphatidate cytidylyltransferase catalyzes the conversion of PA into CDP-diacylglycerol. Fifth, CDP-diacylglycerol--glycerol-3-phosphate 3-phosphatidyltransferase synthesizes phosphatidylglycerophosphate (PGP). Sixth, phosphatidylglycerophosphatase and protein-tyrosine phosphatase dephosphorylates PGP to form phosphatidylglycerol (PG). Last, cardiolipin synthase catalyzes the synthesis of cardiolipin by transferring a phosphatidyl group from a second CDP-diacylglycerol to PG. It requires a divalent metal cation cofactor.

## Reactions among these elements
1. Dihydroxyacetone phosphate + NADH => Glycerol 3-phosphate + NAD; catalysed by Glycerol-3-phosphate dehydrogenase [NAD(+)], cytoplasmic (GPD1)
2. Isododecanoyl-CoA + Glycerol 3-phosphate => Coenzyme A + LysoPA(i-12:0/0:0); catalysed by Glycerol-3-phosphate acyltransferase (GPAM)
3. LysoPA(i-12:0/0:0) + Anteisopentadecanoyl-CoA => PA(i-12:0/a-15:0) + Coenzyme A; catalysed by 1-Acyl-sn-glycerol-3-phosphate acyltransferase epsilon (AGPAT5)
4. Cytidine triphosphate + PA(i-12:0/a-15:0) => Pyrophosphate + CDP-DG(i-12:0/a-15:0); catalysed by Phosphatidate cytidylyltransferase 2 (CDS2)
5. CDP-DG(i-12:0/a-15:0) + Glycerol 3-phosphate => PGP(i-12:0/a-15:0) + Cytidine monophosphate; catalysed by CDP-diacylglycerol--glycerol-3-phosphate 3-phosphatidyltransferase, mitochondrial (PGS1)

## Proteins
Glycerol-3-phosphate dehydrogenase [NAD(+)], cytoplasmic (GPD1, P21695); 1-Acyl-sn-glycerol-3-phosphate acyltransferase epsilon (AGPAT5, Q9NUQ2); Phosphatidate cytidylyltransferase 2 (CDS2, O95674); CDP-diacylglycerol--glycerol-3-phosphate 3-phosphatidyltransferase, mitochondrial (PGS1, Q32NB8); Phosphatidylglycerophosphatase and protein-tyrosine phosphatase 1 (PTPMT1, Q8WUK0); Cardiolipin synthase (CRLS1, Q9UJA2); Glycerol-3-phosphate acyltransferase

## Genes in the diagram
GPAM

## Metabolites
Anteisopentadecanoyl-CoA; CDP-DG(22:0/24:0); CDP-DG(i-12:0/a-15:0); Coenzyme A; Cytidine monophosphate; Cytidine triphosphate; Dihydroxyacetone phosphate; Glycerol 3-phosphate; Hydrogen Ion; Isododecanoyl-CoA; LysoPA(i-12:0/0:0); NAD; NADH; PA(i-12:0/a-15:0); PG(16:0/16:0); PGP(i-12:0/a-15:0); Phosphate; Pyrophosphate; Water

## References
PMID 16678169, PMID 21173190, PMID 22409430, PMID 16460752, PMID 24549054, PMID 7772607, PMID 14702039, PMID 17974005